One subsystem of blankName (saracardoso/Metabolic_Models), a genome-scale metabolic model of Homo sapiens: 27 reactions and 21 genes.

reaction | equation | compartment | EC | gene rule | PMID
MAR01440 | 2 H+ + HMG-CoA + 2 NADPH → (R)-mevalonate + CoA + 2 NADP+ | cytosol | 1.1.1.34 | HMGCR | 10698924, 11108725, 12454262, 3745272, 3883347 Closed in the default model.
MAR01445 | (R)-mevalonate + ATP → (R)-5-phosphomevalonate + ADP + H+ | cytosol | 2.7.1.36 | MVK | 1377680, 14730012, 11108725, 11111075, 12121718, 14730012, 17180682, 7904598
MAR01448 | (R)-5-diphosphomevalonate + ADP ⇌ (R)-5-phosphomevalonate + ATP | cytosol | 2.7.4.2 | PMVK | 16519518, 14729858, 10191291, 11108725, 12121718, 14729858, 17180682, 8663599
MAR01454 | isopentenyl-pPP → dimethylallyl-PP | cytosol | 5.3.3.2 | IDI1 or IDI2 | 8806705, 11108725, 12121718, 17180682, 8806705
MAR01465 | PPi + presqualene-PP ⇌ 2 farnesyl-PP | cytosol | 2.5.1.21 | FDFT1 | 10896663, 11108725, 1527001, 17180682, 7864626, 8509416
MAR01467 | H+ + NADPH + presqualene-PP → NADP+ + PPi + squalene | cytosol | 2.5.1.21 | FDFT1 | 10896663, 10449533, 1527001, 7864626, 8509416
MAR01470 | H+ + NADPH + O2 + squalene → H2O + NADP+ + squalene 2,3-oxide | cytosol | 1.14.13.132 | SQLE | 10666321, 10484604, 10666321, 11108725, 7946524, 8993542
MAR01473 | squalene 2,3-oxide → lanosterol | cytosol | 5.4.99.7 | LSS | 8593458, 5918048, 10484604, 11108725, 7639730, 7946524, 8993542
MAR01477 | H+ + lanosterol + NADPH + O2 → 4,4-dimethyl-14alpha-hydroxymethyl-5alpha-cholesta-8,24-dien-3beta-ol + H2O + NADP+ | cytosol | 1.14.13.70 | CYP51A1 | - Closed in the default model.
MAR01478 | 4,4-dimethyl-14alpha-hydroxymethyl-5alpha-cholesta-8,24-dien-3beta-ol + H+ + NADPH + O2 → 4,4-dimethyl-14alpha-formyl-5alpha-cholesta-8,24-dien-3beta-ol + 2 H2O + NADP+ | cytosol | 1.14.13.70 | CYP51A1 | - Closed in the default model.
MAR01479 | 4,4-dimethyl-14alpha-formyl-5alpha-cholesta-8,24-dien-3beta-ol + NADPH + O2 → 4,4-dimethyl-5alpha-cholesta-8,14,24-trien-3beta-ol + formate + H2O + NADP+ | cytosol | 1.14.13.70 | CYP51A1 | 11111101 Closed in the default model.
MAR01484 | 4,4-dimethyl-5alpha-cholesta-8,14,24-trien-3beta-ol + H+ + NADPH → 14-demethyllanosterol + NADP+ | cytosol | 1.3.1.70 | LBR or TM7SF2 | 16784888, 11969204, 7946524
MAR01490 | 14-demethyllanosterol + H+ + NADPH + O2 → 4alpha-hydroxymethyl-4beta-methyl-5alpha-cholesta-8,24-dien-3beta-ol + H2O + NADP+ | cytosol | 1.14.13.72 | MSMO1 or FAXDC2 | -
MAR01493 | 4alpha-hydroxymethyl-4beta-methyl-5alpha-cholesta-8,24-dien-3beta-ol + H+ + NADPH + O2 → 4alpha-formyl-4beta-methyl-5alpha-cholesta-8,24-dien-3beta-ol + 2 H2O + NADP+ | cytosol | 1.14.13.72 | MSMO1 or FAXDC2 | -
MAR01494 | 4alpha-formyl-4beta-methyl-5alpha-cholesta-8,24-dien-3beta-ol + H+ + NADPH + O2 → 4alpha-carboxy-4beta-methyl-5alpha-cholesta-8,24-dien-3beta-ol + H2O + NADP+ | cytosol | 1.14.13.72 | MSMO1 or FAXDC2 | -
MAR01495 | 4alpha-carboxy-4beta-methyl-5alpha-cholesta-8,24-dien-3beta-ol + NADP+ → 3-keto-4-methylzymosterol + CO2 + H+ + NADPH | cytosol | 1.1.1.170 | NSDHL or MAGEA2B or MAGEA2 | 10369263, 11969204, 12837764, 14506130, 7946524
MAR01500 | 3-keto-4-methylzymosterol + 3 H+ + NADP+ ⇌ 4alpha-methylzymosterol + NADPH | cytosol | 1.1.1.270 | HSD17B7 | 11969204, 10544267, 12732193, 12829805
MAR01502 | 4alpha-methylzymosterol + H+ + NADPH + O2 → 4alpha-hydroxymethyl-5alpha-cholesta-8,24-dien-3beta-ol + H2O + NADP+ | cytosol | 1.14.13.72 | MSMO1 or FAXDC2 | -
MAR01503 | 4alpha-hydroxymethyl-5alpha-cholesta-8,24-dien-3beta-ol + H+ + NADPH + O2 → 4alpha-formyl-5alpha-cholesta-8,24-dien-3beta-ol + 2 H2O + NADP+ | cytosol | 1.14.13.72 | MSMO1 or FAXDC2 | -
MAR01504 | 4alpha-formyl-5alpha-cholesta-8,24-dien-3beta-ol + H+ + NADPH + O2 → 4alpha-carboxy-5alpha-cholesta-8,24-dien-3beta-ol + H2O + NADP+ | cytosol | 1.14.13.72 | MSMO1 or FAXDC2 | -
MAR01505 | 4alpha-carboxy-5alpha-cholesta-8,24-dien-3beta-ol + NADP+ → 5alpha-cholesta-8,24-dien-3-one + CO2 + H+ + NADPH | cytosol | 1.1.1.170 | NSDHL | 14506130
MAR01509 | 5alpha-cholesta-8,24-dien-3-one + H+ + NADPH → NADP+ + zymosterol | cytosol | 1.1.1.270 | HSD17B7 | 11969204
MAR01512 | zymosterol → 5alpha-cholesta-7,24-dien-3beta-ol | cytosol | 5.3.3.5 | EBP | 10391218, 10391219, 12133002, 2422166, 7946524
MAR01516 | 5alpha-cholesta-7,24-dien-3beta-ol + H+ + NADPH + O2 → 7-dehydrodesmosterol + 2 H2O + NADP+ | cytosol | 1.14.21.6 | SC5D | 12189593, 12812989, 11969204
MAR01519 | 7-dehydrodesmosterol + H+ + NADPH → desmosterol + NADP+ | cytosol | 1.3.1.21 | DHCR7 | 9465114, 15670717, 9465114, 11111101
MAR01526 | desmosterol + H+ + NADPH → cholesterol + NADP+ | cytosol | 1.3.1.72 | DHCR24 | 11519011, 15670717, 7946524, 9465114 Closed in the default model.
MAR01496 | 4alpha-carboxy-4beta-methyl-5alpha-cholesta-8,24-dien-3beta-ol + NAD+ → 3-keto-4-methylzymosterol + CO2 + H+ + NADH | cytosol | 1.1.1.170 | NSDHL | 14506130, 10369263, 11969204, 12837764, 14506130, 7946524

Subsystem: Cholesterol biosynthesis 1 (Bloch pathway)